Pathway: Aminoacyl-tRNA biosynthesis - Mycoplasmoides gallisepticum S6
KEGG pathway mgz00970
Organism: Mycoplasmoides gallisepticum S6 (Prokaryotes > Bacteria > Mycoplasmatota > Mycoplasmoides)
Projected from a reference pathway through KEGG orthologs, so not all of it need apply to this organism.
Class: Genetic Information Processing > Translation

[Reactions]
* L-Tyrosine => L-Tyrosyl-tRNA(Tyr). ATP + L-Tyrosine + tRNA(Tyr) <=> AMP + Diphosphate + L-Tyrosyl-tRNA(Tyr) (R02918, EC 6.1.1.1). Catalysed by tyrosyl-tRNA synthetase: tyrS (GCW_01645).
* L-Alanine => L-Alanyl-tRNA. ATP + L-Alanine + tRNA(Ala) <=> AMP + Diphosphate + L-Alanyl-tRNA (R03038, EC 6.1.1.7). Catalysed by alanyl-tRNA synthetase: alaS (GCW_00670).
* L-Arginine => L-Arginyl-tRNA(Arg). ATP + L-Arginine + tRNA(Arg) <=> AMP + Diphosphate + L-Arginyl-tRNA(Arg) (R03646, EC 6.1.1.19). Catalysed by arginyl-tRNA synthetase: argS (GCW_00055).
* L-Asparagine => L-Asparaginyl-tRNA(Asn). ATP + L-Asparagine + tRNA(Asn) <=> AMP + Diphosphate + L-Asparaginyl-tRNA(Asn) (R03648, EC 6.1.1.22). Catalysed by asparaginyl-tRNA synthetase: asnC (GCW_01395), asnS_2 (GCW_01515).
* L-Asparaginyl-tRNA(Asn) => L-Aspartyl-tRNA(Asn). L-Asparaginyl-tRNA(Asn) + L-Glutamate + Orthophosphate + ADP <=> L-Aspartyl-tRNA(Asn) + L-Glutamine + ATP + H2O (R04212, EC 6.3.5.6). Catalysed by aspartyl-tRNA(Asn)/glutamyl-tRNA(Gln) amidotransferase subunit A: gatA (GCW_03425); aspartyl-tRNA(Asn)/glutamyl-tRNA(Gln) amidotransferase subunit B: gatB (GCW_03420).
* L-Cysteine => L-Cysteinyl-tRNA(Cys). ATP + L-Cysteine + tRNA(Cys) <=> AMP + Diphosphate + L-Cysteinyl-tRNA(Cys) (R03650, EC 6.1.1.16). Catalysed by cysteinyl-tRNA synthetase: cysS (GCW_03785).
* L-Glutamate => L-Glutamyl-tRNA(Gln). ATP + L-Glutamate + tRNA(Gln) <=> AMP + Diphosphate + L-Glutamyl-tRNA(Gln) (R03651, EC 6.1.1.24). Catalysed by nondiscriminating glutamyl-tRNA synthetase: gltX (GCW_04010).
* Glutaminyl-tRNA => L-Glutamyl-tRNA(Gln). Glutaminyl-tRNA + L-Glutamate + Orthophosphate + ADP <=> L-Glutamyl-tRNA(Gln) + L-Glutamine + ATP + H2O (R03905, EC 6.3.5.7). Catalysed by aspartyl-tRNA(Asn)/glutamyl-tRNA(Gln) amidotransferase subunit A: gatA; aspartyl-tRNA(Asn)/glutamyl-tRNA(Gln) amidotransferase subunit B: gatB.
* Glycine => Glycyl-tRNA(Gly). ATP + Glycine + tRNA(Gly) <=> AMP + Diphosphate + Glycyl-tRNA(Gly) (R03654, EC 6.1.1.14). Catalysed by glycyl-tRNA synthetase: glyS (GCW_02200).
* L-Histidine => L-Histidyl-tRNA(His). ATP + L-Histidine + tRNA(His) <=> AMP + Diphosphate + L-Histidyl-tRNA(His) (R03655, EC 6.1.1.21). Catalysed by histidyl-tRNA synthetase: hisS (GCW_01065).
* L-Isoleucine => L-Isoleucyl-tRNA(Ile). ATP + L-Isoleucine + tRNA(Ile) <=> AMP + Diphosphate + L-Isoleucyl-tRNA(Ile) (R03656, EC 6.1.1.5). Catalysed by isoleucyl-tRNA synthetase: ileS (GCW_01825).
* L-Leucine => L-Leucyl-tRNA. ATP + L-Leucine + tRNA(Leu) <=> AMP + Diphosphate + L-Leucyl-tRNA (R03657, EC 6.1.1.4). Catalysed by leucyl-tRNA synthetase: leuS (GCW_02485).
* L-Lysine => L-Lysyl-tRNA. ATP + L-Lysine + tRNA(Lys) <=> AMP + Diphosphate + L-Lysyl-tRNA (R03658, EC 6.1.1.6). Catalysed by lysyl-tRNA synthetase, class II: lysS (GCW_00410).
* L-Methionine => L-Methionyl-tRNA. ATP + L-Methionine + tRNA(Met) <=> AMP + Diphosphate + L-Methionyl-tRNA (R03659, EC 6.1.1.10). Catalysed by methionyl-tRNA synthetase: metG_2 (GCW_00885).
* L-Methionyl-tRNA + 10-Formyltetrahydrofolate <=> Tetrahydrofolate + N-Formylmethionyl-tRNA (R03940, EC 2.1.2.9). Catalysed by methionyl-tRNA formyltransferase: fmt (GCW_00705).
* L-Phenylalanine => L-Phenylalanyl-tRNA(Phe). ATP + L-Phenylalanine + tRNA(Phe) <=> AMP + Diphosphate + L-Phenylalanyl-tRNA(Phe) (R03660, EC 6.1.1.20). Catalysed by phenylalanyl-tRNA synthetase alpha chain: pheS (GCW_92036); phenylalanyl-tRNA synthetase beta chain: pheT (GCW_92037).
* L-Proline => L-Prolyl-tRNA(Pro). ATP + L-Proline + tRNA(Pro) <=> AMP + Diphosphate + L-Prolyl-tRNA(Pro) (R03661, EC 6.1.1.15). Catalysed by prolyl-tRNA synthetase: proS (GCW_01285).
* L-Serine => L-Seryl-tRNA(Ser). ATP + L-Serine + tRNA(Ser) <=> AMP + Diphosphate + L-Seryl-tRNA(Ser) (R03662, EC 6.1.1.11). Catalysed by seryl-tRNA synthetase: serS (GCW_04060).
* L-Threonine => L-Threonyl-tRNA(Thr). ATP + L-Threonine + tRNA(Thr) <=> AMP + Diphosphate + L-Threonyl-tRNA(Thr) (R03663, EC 6.1.1.3). Catalysed by threonyl-tRNA synthetase: thrS (GCW_01020).
* L-Tryptophan => L-Tryptophanyl-tRNA(Trp). ATP + L-Tryptophan + tRNA(Trp) <=> AMP + Diphosphate + L-Tryptophanyl-tRNA(Trp) (R03664, EC 6.1.1.2). Catalysed by tryptophanyl-tRNA synthetase: trpS (GCW_03115).
* L-Valine => L-Valyl-tRNA(Val). ATP + L-Valine + tRNA(Val) <=> AMP + Diphosphate + L-Valyl-tRNA(Val) (R03665, EC 6.1.1.9). Catalysed by valyl-tRNA synthetase: valS (GCW_03220).
* L-Aspartate => L-Aspartyl-tRNA(Asp). tRNA(Asp) + L-Aspartate + ATP <=> L-Aspartyl-tRNA(Asp) + Diphosphate + AMP (R05577, EC 6.1.1.12). Catalysed by aspartyl-tRNA synthetase: aspS (GCW_01070).
* L-Glutamate => L-Glutamyl-tRNA(Glu). tRNA(Glu) + L-Glutamate + ATP <=> L-Glutamyl-tRNA(Glu) + Diphosphate + AMP (R05578, EC 6.1.1.17, 6.1.1.24). Catalysed by glutamyl-tRNA synthetase: gltX.
* L-Serine => L-Seryl-tRNA(Sec). ATP + L-Serine + tRNA(Sec) <=> AMP + Diphosphate + L-Seryl-tRNA(Sec) (R08218, EC 6.1.1.11). Catalysed by seryl-tRNA synthetase: serS.

[Other genes on the map]
* trnN (GCW_00730): tRNA Asn [K14220]
* trnD (GCW_00945): tRNA Asp [K14221]
* trnC (GCW_00910): tRNA Cys [K14222]
* trnQ (GCW_01115): tRNA Gln [K14223]
* trnE (GCW_00735): tRNA Glu [K14224]
* trnH (GCW_01805): tRNA His [K14226]
* trnI (GCW_01765): tRNA Ile [K14227]
* trnF (GCW_00950): tRNA Phe [K14231]
* trnP (GCW_00915): tRNA Pro [K14232]
* trnW (GCW_01265): tRNA Trp [K14235]
* trnY (GCW_01110): tRNA Tyr [K14236]
* trnW (GCW_01310): tRNA Sec [K14238]
